NAD metabolism in Bifidobacterium animalis lactis Bl-04, ATCC SD5219
Subsystem of AGORA 1.03 Bifidobacterium animalis lactis Bl-04, ATCC SD5219, a genome-scale metabolic model of Bifidobacterium animalis lactis Bl-04, ATCC SD5219. It holds 10 reactions and 10 genes.

reaction | equation | compartment | EC | gene rule | PMID
NAD Kinase | ATP + NAD+ -> ADP + H+ + NADP+ | cytosol | 2.7.1.23 | 580050.13.peg.750 | -
NAD kinase (dTTP) | dTTP + NAD+ -> dTDP + H+ + NADP+ | cytosol | 2.7.1.23 | 580050.13.peg.750 | -
NAD(P) transhydrogenase (B-specific) | NAD+ + NADPH <-> NADH + NADP+ | cytosol | - | (580050.13.peg.908 or 580050.13.peg.907) or 580050.13.peg.906 | -
NAD(P) transhydrogenase | 2 H+ [extracellular space] + NADH [cytosol] + NADP+ [cytosol] -> 2 H+ [cytosol] + NAD+ [cytosol] + NADPH [cytosol] | several | 1.6.1.1 | 580050.13.peg.906 and (580050.13.peg.908 or 580050.13.peg.907) | -
NAD synthase (nh3) | ATP + Deamino-NAD+ + Ammonium -> AMP + H+ + NAD+ + Diphosphate | cytosol | 6.3.1.5, 6.3.5.1 | 580050.13.peg.1579 or 580050.13.peg.1090 or 580050.13.peg.1578 | -
NAD Synthase (Glutamine-Hydrolysing) | ATP + Deamino-NAD+ + L-glutamine + H2O -> AMP + L-glutamate(1-) + H+ + NAD+ + Diphosphate | cytosol | 6.3.5.1 | 580050.13.peg.1579 or 580050.13.peg.1090 or 580050.13.peg.1578 | -
NAPRTase | H+ + Nicotinate + 5-Phospho-alpha-D-ribose 1-diphosphate -> Nicotinate D-ribonucleotide + Diphosphate | cytosol | 2.4.2.11 | 580050.13.peg.293 | -
Nicotinate-Nucleotide Adenylyltransferase | ATP + H+ + Nicotinate D-ribonucleotide -> Deamino-NAD+ + Diphosphate | cytosol | 2.7.7.1, 2.7.7.18 | 580050.13.peg.756 | -
Nicotinate-nucleotide dimethylbenzimidazole phosphoribosyltransferase | 5,6-Dimethylbenzimidazole + Nicotinate D-ribonucleotide -> N1-(5-Phospho-alpha-D-ribosyl)-5,6-dimethylbenzimidazole + H+ + Nicotinate | cytosol | 2.4.2.21 | - | -
Nicotinate D-Ribonucleotide Phosphohydrolase | H2O + Nicotinate D-ribonucleotide -> Nicotinate D-ribonucleoside + phosphate | cytosol | 3.1.3.-, 3.1.3.5 | 580050.13.peg.476 | -